Drug metabolism - cytochrome P450 in Ligilactobacillus salivarius
Subsystem of Lactobacillus salivarius strain gul1 (Tjmoutinho/Lactobacillus), a genome-scale metabolic model of Ligilactobacillus salivarius. It holds 3 reactions and 3 genes.
The model file names no subsystems; reactions are grouped by the subsystem or pathway that their identifiers have in BiGG, VMH, KEGG or MetaCyc, so a group may be only a fragment of its pathway.

1. 4-hydroxy-5-phenyltetrahydro-1,3-oxazin-2-one:NAD+ oxidoreductase (rxn11838_c), EC 1.1.1.1
   NAD + 4-Hydroxy-5-phenyltetrahydro-1,3-oxazin-2-one ⇌ NADH + H+ + 5-Phenyl-1,3-oxazinane-2,4-dione  (cytosol)
   Genes: 1624__SBML_DOT9SBML_DOT__peg_._524 or 1624__SBML_DOT9SBML_DOT__peg_._628 or 1624__SBML_DOT9SBML_DOT__peg_._815

2. alcophosphamide:NAD+ oxidoreductase (rxn11809_c), EC 1.1.1.1
   NADH + H+ + Aldophosphamide ⇌ NAD + Alcophosphamide  (cytosol)
   Genes: 1624__SBML_DOT9SBML_DOT__peg_._524 or 1624__SBML_DOT9SBML_DOT__peg_._628 or 1624__SBML_DOT9SBML_DOT__peg_._815

3. 2-phenyl-1,3-propanediol monocarbamate:NAD+ oxidoreductase (rxn11834_c), EC 1.1.1.1
   NAD + 2-Phenyl-1,3-propanediol monocarbamate ⇌ NADH + H+ + 3-Carbamoyl-2-phenylpropionaldehyde  (cytosol)
   Genes: 1624__SBML_DOT9SBML_DOT__peg_._524 or 1624__SBML_DOT9SBML_DOT__peg_._628 or 1624__SBML_DOT9SBML_DOT__peg_._815